Model Exported from COBRA Toolbox (emilpaulitz/PCM): Water-water cycle (part 64 of 206)
Organism: an organism or community that the file does not name
4779 reactions and 70 genes.

1483. photosystem II (PSII_h_EXP_2273), EC 1.10.3.9
   2 H2O, water [chloroplast] + 4 H+, proton [chloroplast] + 4 Photon [chloroplast] + 2 Plastoquinone-9 [chloroplast] + 0.00847227 prot_G00024 [chloroplast] + 0.00585607 prot_G00137 [chloroplast] + 0.00852701 prot_G00232 [chloroplast] + 0.0043989 prot_G00284 [chloroplast] + 0.00411388 prot_G00503 [chloroplast] + 0.00354605 prot_G00579 [chloroplast] + 0.00334461 prot_G00816 [chloroplast] + 0.00747528 prot_G01199 [chloroplast] + 0.0106338 prot_G01365 [chloroplast] + 0.0033811 prot_G01568 [chloroplast] + 0.0118793 prot_G01589 [chloroplast] + 0.0170967 prot_G01639 [chloroplast] + 0.014829 prot_G01779 [chloroplast] + 0.0144323 prot_P56761 [chloroplast] + 0.00342562 prot_P56779 [chloroplast] + 0.00150243 prot_P56781 [chloroplast] + 0.0025454 prot_P56782 [chloroplast] + 0.00239724 prot_P56790 [chloroplast] + 0.00163125 prot_P60129 [chloroplast] + 0.00139477 prot_P61839 [chloroplast] + 0.00161446 prot_P62095 [chloroplast] + 0.00152104 prot_P62100 [chloroplast] + 0.00138054 prot_P62109 [chloroplast] + 0.00172321 prot_P62113 [chloroplast] -> O2, oxygen [chloroplast] + 4 H+, proton [thylakoidLumen] + 2 Plastoquinol-9 [chloroplast]
   Genes: ATTanz_1_CG10300 and ATTanz_1_CG10430 and ATTanz_1_CG10930 and ATTanz_1_CG10940 and ATTanz_1_1G15490 and ATTanz_1_1G42390 and ATTanz_1_1G59910 and ATTanz_1_1G70640 and ATTanz_1_2G14190 and ATTanz_1_2G29960 and ATTanz_1_3G30260 and ATTanz_1_4G14150 and ATTanz_1_5G66040 and AtCg00070 and AtCg00080 and AtCg00220 and AtCg00270 and AtCg00300 and AtCg00550 and AtCg00560 and AtCg00570 and AtCg00580 and AtCg00690 and AtCg00700

1484. photosystem II (PSII_h_EXP_2274), EC 1.10.3.9
   2 H2O, water [chloroplast] + 4 H+, proton [chloroplast] + 4 Photon [chloroplast] + 2 Plastoquinone-9 [chloroplast] + 0.00847227 prot_G00024 [chloroplast] + 0.00585607 prot_G00137 [chloroplast] + 0.00852701 prot_G00232 [chloroplast] + 0.0043989 prot_G00284 [chloroplast] + 0.00411388 prot_G00503 [chloroplast] + 0.00354605 prot_G00579 [chloroplast] + 0.00334461 prot_G00816 [chloroplast] + 0.00747528 prot_G01199 [chloroplast] + 0.0106338 prot_G01365 [chloroplast] + 0.0033811 prot_G01568 [chloroplast] + 0.0170967 prot_G01639 [chloroplast] + 0.0266649 prot_G01698 [chloroplast] + 0.0118793 prot_G01706 [chloroplast] + 0.0144323 prot_P56761 [chloroplast] + 0.00342562 prot_P56779 [chloroplast] + 0.00150243 prot_P56781 [chloroplast] + 0.0025454 prot_P56782 [chloroplast] + 0.00239724 prot_P56790 [chloroplast] + 0.00163125 prot_P60129 [chloroplast] + 0.00139477 prot_P61839 [chloroplast] + 0.00161446 prot_P62095 [chloroplast] + 0.00152104 prot_P62100 [chloroplast] + 0.00138054 prot_P62109 [chloroplast] + 0.00172321 prot_P62113 [chloroplast] -> O2, oxygen [chloroplast] + 4 H+, proton [thylakoidLumen] + 2 Plastoquinol-9 [chloroplast]
   Genes: ATTanz_1_CG10190 and ATTanz_1_CG10540 and ATTanz_1_CG10930 and ATTanz_1_CG10940 and ATTanz_1_1G15490 and ATTanz_1_1G42390 and ATTanz_1_1G59910 and ATTanz_1_1G70640 and ATTanz_1_2G14190 and ATTanz_1_2G29960 and ATTanz_1_3G30260 and ATTanz_1_4G14150 and ATTanz_1_5G66040 and AtCg00070 and AtCg00080 and AtCg00220 and AtCg00270 and AtCg00300 and AtCg00550 and AtCg00560 and AtCg00570 and AtCg00580 and AtCg00690 and AtCg00700

1485. photosystem II (PSII_h_EXP_2275), EC 1.10.3.9
   2 H2O, water [chloroplast] + 4 H+, proton [chloroplast] + 4 Photon [chloroplast] + 2 Plastoquinone-9 [chloroplast] + 0.00847227 prot_G00024 [chloroplast] + 0.00585607 prot_G00137 [chloroplast] + 0.00852701 prot_G00232 [chloroplast] + 0.0043989 prot_G00284 [chloroplast] + 0.00411388 prot_G00503 [chloroplast] + 0.00354605 prot_G00579 [chloroplast] + 0.00334461 prot_G00816 [chloroplast] + 0.00747528 prot_G01199 [chloroplast] + 0.0106338 prot_G01365 [chloroplast] + 0.0118793 prot_G01575 [chloroplast] + 0.0162694 prot_G01576 [chloroplast] + 0.0266649 prot_G01619 [chloroplast] + 0.0033811 prot_G01664 [chloroplast] + 0.0144323 prot_P56761 [chloroplast] + 0.00342562 prot_P56779 [chloroplast] + 0.00150243 prot_P56781 [chloroplast] + 0.0025454 prot_P56782 [chloroplast] + 0.00239724 prot_P56790 [chloroplast] + 0.00163125 prot_P60129 [chloroplast] + 0.00139477 prot_P61839 [chloroplast] + 0.00161446 prot_P62095 [chloroplast] + 0.00152104 prot_P62100 [chloroplast] + 0.00138054 prot_P62109 [chloroplast] + 0.00172321 prot_P62113 [chloroplast] -> O2, oxygen [chloroplast] + 4 H+, proton [thylakoidLumen] + 2 Plastoquinol-9 [chloroplast]
   Genes: ATTanz_1_CG10110 and ATTanz_1_CG10500 and ATTanz_1_CG10730 and ATTanz_1_CG11260 and ATTanz_1_1G15490 and ATTanz_1_1G42390 and ATTanz_1_1G59910 and ATTanz_1_1G70640 and ATTanz_1_2G14190 and ATTanz_1_2G29960 and ATTanz_1_3G30260 and ATTanz_1_4G14150 and ATTanz_1_5G66040 and AtCg00070 and AtCg00080 and AtCg00220 and AtCg00270 and AtCg00300 and AtCg00550 and AtCg00560 and AtCg00570 and AtCg00580 and AtCg00690 and AtCg00700

1486. photosystem II (PSII_h_EXP_2276), EC 1.10.3.9
   2 H2O, water [chloroplast] + 4 H+, proton [chloroplast] + 4 Photon [chloroplast] + 2 Plastoquinone-9 [chloroplast] + 0.00847227 prot_G00024 [chloroplast] + 0.00585607 prot_G00137 [chloroplast] + 0.00852701 prot_G00232 [chloroplast] + 0.0043989 prot_G00284 [chloroplast] + 0.00411388 prot_G00503 [chloroplast] + 0.00354605 prot_G00579 [chloroplast] + 0.00334461 prot_G00816 [chloroplast] + 0.00747528 prot_G01199 [chloroplast] + 0.0106338 prot_G01365 [chloroplast] + 0.0033811 prot_G01568 [chloroplast] + 0.0170967 prot_G01601 [chloroplast] + 0.0266649 prot_G01696 [chloroplast] + 0.0118793 prot_G01726 [chloroplast] + 0.0144323 prot_P56761 [chloroplast] + 0.00342562 prot_P56779 [chloroplast] + 0.00150243 prot_P56781 [chloroplast] + 0.0025454 prot_P56782 [chloroplast] + 0.00239724 prot_P56790 [chloroplast] + 0.00163125 prot_P60129 [chloroplast] + 0.00139477 prot_P61839 [chloroplast] + 0.00161446 prot_P62095 [chloroplast] + 0.00152104 prot_P62100 [chloroplast] + 0.00138054 prot_P62109 [chloroplast] + 0.00172321 prot_P62113 [chloroplast] -> O2, oxygen [chloroplast] + 4 H+, proton [thylakoidLumen] + 2 Plastoquinol-9 [chloroplast]
   Genes: ATTanz_1_CG10040 and ATTanz_1_CG10590 and ATTanz_1_CG10940 and ATTanz_1_CG11030 and ATTanz_1_1G15490 and ATTanz_1_1G42390 and ATTanz_1_1G59910 and ATTanz_1_1G70640 and ATTanz_1_2G14190 and ATTanz_1_2G29960 and ATTanz_1_3G30260 and ATTanz_1_4G14150 and ATTanz_1_5G66040 and AtCg00070 and AtCg00080 and AtCg00220 and AtCg00270 and AtCg00300 and AtCg00550 and AtCg00560 and AtCg00570 and AtCg00580 and AtCg00690 and AtCg00700

1487. photosystem II (PSII_h_EXP_2277), EC 1.10.3.9
   2 H2O, water [chloroplast] + 4 H+, proton [chloroplast] + 4 Photon [chloroplast] + 2 Plastoquinone-9 [chloroplast] + 0.00847227 prot_G00024 [chloroplast] + 0.00585607 prot_G00137 [chloroplast] + 0.00852701 prot_G00232 [chloroplast] + 0.0043989 prot_G00284 [chloroplast] + 0.00411388 prot_G00503 [chloroplast] + 0.00354605 prot_G00579 [chloroplast] + 0.00334461 prot_G00816 [chloroplast] + 0.00747528 prot_G01199 [chloroplast] + 0.0106338 prot_G01365 [chloroplast] + 0.0033811 prot_G01636 [chloroplast] + 0.0170967 prot_G01639 [chloroplast] + 0.0266649 prot_G01696 [chloroplast] + 0.0118793 prot_G01726 [chloroplast] + 0.0144323 prot_P56761 [chloroplast] + 0.00342562 prot_P56779 [chloroplast] + 0.00150243 prot_P56781 [chloroplast] + 0.0025454 prot_P56782 [chloroplast] + 0.00239724 prot_P56790 [chloroplast] + 0.00163125 prot_P60129 [chloroplast] + 0.00139477 prot_P61839 [chloroplast] + 0.00161446 prot_P62095 [chloroplast] + 0.00152104 prot_P62100 [chloroplast] + 0.00138054 prot_P62109 [chloroplast] + 0.00172321 prot_P62113 [chloroplast] -> O2, oxygen [chloroplast] + 4 H+, proton [thylakoidLumen] + 2 Plastoquinol-9 [chloroplast]
   Genes: ATTanz_1_CG10040 and ATTanz_1_CG10590 and ATTanz_1_CG10930 and ATTanz_1_CG11040 and ATTanz_1_1G15490 and ATTanz_1_1G42390 and ATTanz_1_1G59910 and ATTanz_1_1G70640 and ATTanz_1_2G14190 and ATTanz_1_2G29960 and ATTanz_1_3G30260 and ATTanz_1_4G14150 and ATTanz_1_5G66040 and AtCg00070 and AtCg00080 and AtCg00220 and AtCg00270 and AtCg00300 and AtCg00550 and AtCg00560 and AtCg00570 and AtCg00580 and AtCg00690 and AtCg00700

1488. photosystem II (PSII_h_EXP_2278), EC 1.10.3.9
   2 H2O, water [chloroplast] + 4 H+, proton [chloroplast] + 4 Photon [chloroplast] + 2 Plastoquinone-9 [chloroplast] + 0.00847227 prot_G00024 [chloroplast] + 0.00585607 prot_G00137 [chloroplast] + 0.00852701 prot_G00232 [chloroplast] + 0.0043989 prot_G00284 [chloroplast] + 0.00411388 prot_G00503 [chloroplast] + 0.00354605 prot_G00579 [chloroplast] + 0.00334461 prot_G00816 [chloroplast] + 0.00747528 prot_G01199 [chloroplast] + 0.0106338 prot_G01365 [chloroplast] + 0.0033811 prot_G01568 [chloroplast] + 0.0170967 prot_G01601 [chloroplast] + 0.0118793 prot_G01706 [chloroplast] + 0.014829 prot_G01779 [chloroplast] + 0.0144323 prot_P56761 [chloroplast] + 0.00342562 prot_P56779 [chloroplast] + 0.00150243 prot_P56781 [chloroplast] + 0.0025454 prot_P56782 [chloroplast] + 0.00239724 prot_P56790 [chloroplast] + 0.00163125 prot_P60129 [chloroplast] + 0.00139477 prot_P61839 [chloroplast] + 0.00161446 prot_P62095 [chloroplast] + 0.00152104 prot_P62100 [chloroplast] + 0.00138054 prot_P62109 [chloroplast] + 0.00172321 prot_P62113 [chloroplast] -> O2, oxygen [chloroplast] + 4 H+, proton [thylakoidLumen] + 2 Plastoquinol-9 [chloroplast]
   Genes: ATTanz_1_CG10190 and ATTanz_1_CG10430 and ATTanz_1_CG10940 and ATTanz_1_CG11030 and ATTanz_1_1G15490 and ATTanz_1_1G42390 and ATTanz_1_1G59910 and ATTanz_1_1G70640 and ATTanz_1_2G14190 and ATTanz_1_2G29960 and ATTanz_1_3G30260 and ATTanz_1_4G14150 and ATTanz_1_5G66040 and AtCg00070 and AtCg00080 and AtCg00220 and AtCg00270 and AtCg00300 and AtCg00550 and AtCg00560 and AtCg00570 and AtCg00580 and AtCg00690 and AtCg00700

1489. photosystem II (PSII_h_EXP_2279), EC 1.10.3.9
   2 H2O, water [chloroplast] + 4 H+, proton [chloroplast] + 4 Photon [chloroplast] + 2 Plastoquinone-9 [chloroplast] + 0.00847227 prot_G00024 [chloroplast] + 0.00585607 prot_G00137 [chloroplast] + 0.00852701 prot_G00232 [chloroplast] + 0.0043989 prot_G00284 [chloroplast] + 0.00411388 prot_G00503 [chloroplast] + 0.00354605 prot_G00579 [chloroplast] + 0.00334461 prot_G00816 [chloroplast] + 0.00747528 prot_G01199 [chloroplast] + 0.0106338 prot_G01365 [chloroplast] + 0.0033811 prot_G01636 [chloroplast] + 0.0170967 prot_G01639 [chloroplast] + 0.0118793 prot_G01706 [chloroplast] + 0.014829 prot_G01779 [chloroplast] + 0.0144323 prot_P56761 [chloroplast] + 0.00342562 prot_P56779 [chloroplast] + 0.00150243 prot_P56781 [chloroplast] + 0.0025454 prot_P56782 [chloroplast] + 0.00239724 prot_P56790 [chloroplast] + 0.00163125 prot_P60129 [chloroplast] + 0.00139477 prot_P61839 [chloroplast] + 0.00161446 prot_P62095 [chloroplast] + 0.00152104 prot_P62100 [chloroplast] + 0.00138054 prot_P62109 [chloroplast] + 0.00172321 prot_P62113 [chloroplast] -> O2, oxygen [chloroplast] + 4 H+, proton [thylakoidLumen] + 2 Plastoquinol-9 [chloroplast]
   Genes: ATTanz_1_CG10190 and ATTanz_1_CG10430 and ATTanz_1_CG10930 and ATTanz_1_CG11040 and ATTanz_1_1G15490 and ATTanz_1_1G42390 and ATTanz_1_1G59910 and ATTanz_1_1G70640 and ATTanz_1_2G14190 and ATTanz_1_2G29960 and ATTanz_1_3G30260 and ATTanz_1_4G14150 and ATTanz_1_5G66040 and AtCg00070 and AtCg00080 and AtCg00220 and AtCg00270 and AtCg00300 and AtCg00550 and AtCg00560 and AtCg00570 and AtCg00580 and AtCg00690 and AtCg00700

1490. photosystem II (PSII_h_EXP_228), EC 1.10.3.9
   2 H2O, water [chloroplast] + 4 H+, proton [chloroplast] + 4 Photon [chloroplast] + 2 Plastoquinone-9 [chloroplast] + 0.00847227 prot_G00024 [chloroplast] + 0.00585607 prot_G00137 [chloroplast] + 0.00852701 prot_G00232 [chloroplast] + 0.0043989 prot_G00284 [chloroplast] + 0.00411388 prot_G00503 [chloroplast] + 0.00354605 prot_G00579 [chloroplast] + 0.00334461 prot_G00816 [chloroplast] + 0.00721216 prot_G01079 [chloroplast] + 0.0106338 prot_G01365 [chloroplast] + 0.0106965 prot_G01588 [chloroplast] + 0.0033811 prot_G01722 [chloroplast] + 0.0170967 prot_G01731 [chloroplast] + 0.014829 prot_G01779 [chloroplast] + 0.0144323 prot_P56761 [chloroplast] + 0.00342562 prot_P56779 [chloroplast] + 0.00150243 prot_P56781 [chloroplast] + 0.0025454 prot_P56782 [chloroplast] + 0.00239724 prot_P56790 [chloroplast] + 0.00163125 prot_P60129 [chloroplast] + 0.00139477 prot_P61839 [chloroplast] + 0.00161446 prot_P62095 [chloroplast] + 0.00152104 prot_P62100 [chloroplast] + 0.00138054 prot_P62109 [chloroplast] + 0.00172321 prot_P62113 [chloroplast] -> O2, oxygen [chloroplast] + 4 H+, proton [thylakoidLumen] + 2 Plastoquinol-9 [chloroplast]
   Genes: ATTanz_1_CG10360 and ATTanz_1_CG10430 and ATTanz_1_CG11450 and ATTanz_1_CG11460 and ATTanz_1_1G15490 and ATTanz_1_1G42390 and ATTanz_1_1G59910 and ATTanz_1_1G70640 and ATTanz_1_2G14190 and ATTanz_1_2G29960 and ATTanz_1_3G30260 and ATTanz_1_4G28350 and ATTanz_1_5G66040 and AtCg00070 and AtCg00080 and AtCg00220 and AtCg00270 and AtCg00300 and AtCg00550 and AtCg00560 and AtCg00570 and AtCg00580 and AtCg00690 and AtCg00700

1491. photosystem II (PSII_h_EXP_2280), EC 1.10.3.9
   2 H2O, water [chloroplast] + 4 H+, proton [chloroplast] + 4 Photon [chloroplast] + 2 Plastoquinone-9 [chloroplast] + 0.00847227 prot_G00024 [chloroplast] + 0.00585607 prot_G00137 [chloroplast] + 0.00852701 prot_G00232 [chloroplast] + 0.0043989 prot_G00284 [chloroplast] + 0.00411388 prot_G00503 [chloroplast] + 0.00354605 prot_G00579 [chloroplast] + 0.00334461 prot_G00816 [chloroplast] + 0.00747528 prot_G01199 [chloroplast] + 0.0106338 prot_G01365 [chloroplast] + 0.0118793 prot_G01575 [chloroplast] + 0.0162694 prot_G01576 [chloroplast] + 0.0266649 prot_G01696 [chloroplast] + 0.0033811 prot_G01740 [chloroplast] + 0.0144323 prot_P56761 [chloroplast] + 0.00342562 prot_P56779 [chloroplast] + 0.00150243 prot_P56781 [chloroplast] + 0.0025454 prot_P56782 [chloroplast] + 0.00239724 prot_P56790 [chloroplast] + 0.00163125 prot_P60129 [chloroplast] + 0.00139477 prot_P61839 [chloroplast] + 0.00161446 prot_P62095 [chloroplast] + 0.00152104 prot_P62100 [chloroplast] + 0.00138054 prot_P62109 [chloroplast] + 0.00172321 prot_P62113 [chloroplast] -> O2, oxygen [chloroplast] + 4 H+, proton [thylakoidLumen] + 2 Plastoquinol-9 [chloroplast]
   Genes: ATTanz_1_CG10110 and ATTanz_1_CG10590 and ATTanz_1_CG10730 and ATTanz_1_CG11160 and ATTanz_1_1G15490 and ATTanz_1_1G42390 and ATTanz_1_1G59910 and ATTanz_1_1G70640 and ATTanz_1_2G14190 and ATTanz_1_2G29960 and ATTanz_1_3G30260 and ATTanz_1_4G14150 and ATTanz_1_5G66040 and AtCg00070 and AtCg00080 and AtCg00220 and AtCg00270 and AtCg00300 and AtCg00550 and AtCg00560 and AtCg00570 and AtCg00580 and AtCg00690 and AtCg00700

1492. photosystem II (PSII_h_EXP_2281), EC 1.10.3.9
   2 H2O, water [chloroplast] + 4 H+, proton [chloroplast] + 4 Photon [chloroplast] + 2 Plastoquinone-9 [chloroplast] + 0.00847227 prot_G00024 [chloroplast] + 0.00585607 prot_G00137 [chloroplast] + 0.00852701 prot_G00232 [chloroplast] + 0.0043989 prot_G00284 [chloroplast] + 0.00411388 prot_G00503 [chloroplast] + 0.00354605 prot_G00579 [chloroplast] + 0.00334461 prot_G00816 [chloroplast] + 0.00747528 prot_G01199 [chloroplast] + 0.0106338 prot_G01365 [chloroplast] + 0.0162694 prot_G01576 [chloroplast] + 0.0266649 prot_G01619 [chloroplast] + 0.0118793 prot_G01706 [chloroplast] + 0.0033811 prot_G01740 [chloroplast] + 0.0144323 prot_P56761 [chloroplast] + 0.00342562 prot_P56779 [chloroplast] + 0.00150243 prot_P56781 [chloroplast] + 0.0025454 prot_P56782 [chloroplast] + 0.00239724 prot_P56790 [chloroplast] + 0.00163125 prot_P60129 [chloroplast] + 0.00139477 prot_P61839 [chloroplast] + 0.00161446 prot_P62095 [chloroplast] + 0.00152104 prot_P62100 [chloroplast] + 0.00138054 prot_P62109 [chloroplast] + 0.00172321 prot_P62113 [chloroplast] -> O2, oxygen [chloroplast] + 4 H+, proton [thylakoidLumen] + 2 Plastoquinol-9 [chloroplast]
   Genes: ATTanz_1_CG10190 and ATTanz_1_CG10500 and ATTanz_1_CG10730 and ATTanz_1_CG11160 and ATTanz_1_1G15490 and ATTanz_1_1G42390 and ATTanz_1_1G59910 and ATTanz_1_1G70640 and ATTanz_1_2G14190 and ATTanz_1_2G29960 and ATTanz_1_3G30260 and ATTanz_1_4G14150 and ATTanz_1_5G66040 and AtCg00070 and AtCg00080 and AtCg00220 and AtCg00270 and AtCg00300 and AtCg00550 and AtCg00560 and AtCg00570 and AtCg00580 and AtCg00690 and AtCg00700

1493. photosystem II (PSII_h_EXP_2282), EC 1.10.3.9
   2 H2O, water [chloroplast] + 4 H+, proton [chloroplast] + 4 Photon [chloroplast] + 2 Plastoquinone-9 [chloroplast] + 0.00847227 prot_G00024 [chloroplast] + 0.00585607 prot_G00137 [chloroplast] + 0.00852701 prot_G00232 [chloroplast] + 0.0043989 prot_G00284 [chloroplast] + 0.00411388 prot_G00503 [chloroplast] + 0.00354605 prot_G00579 [chloroplast] + 0.00334461 prot_G00816 [chloroplast] + 0.00747528 prot_G01199 [chloroplast] + 0.0106338 prot_G01365 [chloroplast] + 0.0033811 prot_G01568 [chloroplast] + 0.0118793 prot_G01575 [chloroplast] + 0.0170967 prot_G01601 [chloroplast] + 0.0266649 prot_G01619 [chloroplast] + 0.0144323 prot_P56761 [chloroplast] + 0.00342562 prot_P56779 [chloroplast] + 0.00150243 prot_P56781 [chloroplast] + 0.0025454 prot_P56782 [chloroplast] + 0.00239724 prot_P56790 [chloroplast] + 0.00163125 prot_P60129 [chloroplast] + 0.00139477 prot_P61839 [chloroplast] + 0.00161446 prot_P62095 [chloroplast] + 0.00152104 prot_P62100 [chloroplast] + 0.00138054 prot_P62109 [chloroplast] + 0.00172321 prot_P62113 [chloroplast] -> O2, oxygen [chloroplast] + 4 H+, proton [thylakoidLumen] + 2 Plastoquinol-9 [chloroplast]
   Genes: ATTanz_1_CG10110 and ATTanz_1_CG10500 and ATTanz_1_CG10940 and ATTanz_1_CG11030 and ATTanz_1_1G15490 and ATTanz_1_1G42390 and ATTanz_1_1G59910 and ATTanz_1_1G70640 and ATTanz_1_2G14190 and ATTanz_1_2G29960 and ATTanz_1_3G30260 and ATTanz_1_4G14150 and ATTanz_1_5G66040 and AtCg00070 and AtCg00080 and AtCg00220 and AtCg00270 and AtCg00300 and AtCg00550 and AtCg00560 and AtCg00570 and AtCg00580 and AtCg00690 and AtCg00700

1494. photosystem II (PSII_h_EXP_2283), EC 1.10.3.9
   2 H2O, water [chloroplast] + 4 H+, proton [chloroplast] + 4 Photon [chloroplast] + 2 Plastoquinone-9 [chloroplast] + 0.00847227 prot_G00024 [chloroplast] + 0.00585607 prot_G00137 [chloroplast] + 0.00852701 prot_G00232 [chloroplast] + 0.0043989 prot_G00284 [chloroplast] + 0.00411388 prot_G00503 [chloroplast] + 0.00354605 prot_G00579 [chloroplast] + 0.00334461 prot_G00816 [chloroplast] + 0.00747528 prot_G01199 [chloroplast] + 0.0106338 prot_G01365 [chloroplast] + 0.0118793 prot_G01575 [chloroplast] + 0.0266649 prot_G01619 [chloroplast] + 0.0033811 prot_G01636 [chloroplast] + 0.0170967 prot_G01639 [chloroplast] + 0.0144323 prot_P56761 [chloroplast] + 0.00342562 prot_P56779 [chloroplast] + 0.00150243 prot_P56781 [chloroplast] + 0.0025454 prot_P56782 [chloroplast] + 0.00239724 prot_P56790 [chloroplast] + 0.00163125 prot_P60129 [chloroplast] + 0.00139477 prot_P61839 [chloroplast] + 0.00161446 prot_P62095 [chloroplast] + 0.00152104 prot_P62100 [chloroplast] + 0.00138054 prot_P62109 [chloroplast] + 0.00172321 prot_P62113 [chloroplast] -> O2, oxygen [chloroplast] + 4 H+, proton [thylakoidLumen] + 2 Plastoquinol-9 [chloroplast]
   Genes: ATTanz_1_CG10110 and ATTanz_1_CG10500 and ATTanz_1_CG10930 and ATTanz_1_CG11040 and ATTanz_1_1G15490 and ATTanz_1_1G42390 and ATTanz_1_1G59910 and ATTanz_1_1G70640 and ATTanz_1_2G14190 and ATTanz_1_2G29960 and ATTanz_1_3G30260 and ATTanz_1_4G14150 and ATTanz_1_5G66040 and AtCg00070 and AtCg00080 and AtCg00220 and AtCg00270 and AtCg00300 and AtCg00550 and AtCg00560 and AtCg00570 and AtCg00580 and AtCg00690 and AtCg00700

1495. photosystem II (PSII_h_EXP_2284), EC 1.10.3.9
   2 H2O, water [chloroplast] + 4 H+, proton [chloroplast] + 4 Photon [chloroplast] + 2 Plastoquinone-9 [chloroplast] + 0.00847227 prot_G00024 [chloroplast] + 0.00585607 prot_G00137 [chloroplast] + 0.00852701 prot_G00232 [chloroplast] + 0.0043989 prot_G00284 [chloroplast] + 0.00411388 prot_G00503 [chloroplast] + 0.00354605 prot_G00579 [chloroplast] + 0.00334461 prot_G00816 [chloroplast] + 0.00747528 prot_G01199 [chloroplast] + 0.0106338 prot_G01365 [chloroplast] + 0.0033811 prot_G01568 [chloroplast] + 0.0162694 prot_G01576 [chloroplast] + 0.0106965 prot_G01588 [chloroplast] + 0.0266649 prot_G01698 [chloroplast] + 0.0144323 prot_P56761 [chloroplast] + 0.00342562 prot_P56779 [chloroplast] + 0.00150243 prot_P56781 [chloroplast] + 0.0025454 prot_P56782 [chloroplast] + 0.00239724 prot_P56790 [chloroplast] + 0.00163125 prot_P60129 [chloroplast] + 0.00139477 prot_P61839 [chloroplast] + 0.00161446 prot_P62095 [chloroplast] + 0.00152104 prot_P62100 [chloroplast] + 0.00138054 prot_P62109 [chloroplast] + 0.00172321 prot_P62113 [chloroplast] -> O2, oxygen [chloroplast] + 4 H+, proton [thylakoidLumen] + 2 Plastoquinol-9 [chloroplast]
   Genes: ATTanz_1_CG10360 and ATTanz_1_CG10540 and ATTanz_1_CG10730 and ATTanz_1_CG10940 and ATTanz_1_1G15490 and ATTanz_1_1G42390 and ATTanz_1_1G59910 and ATTanz_1_1G70640 and ATTanz_1_2G14190 and ATTanz_1_2G29960 and ATTanz_1_3G30260 and ATTanz_1_4G14150 and ATTanz_1_5G66040 and AtCg00070 and AtCg00080 and AtCg00220 and AtCg00270 and AtCg00300 and AtCg00550 and AtCg00560 and AtCg00570 and AtCg00580 and AtCg00690 and AtCg00700

1496. photosystem II (PSII_h_EXP_2285), EC 1.10.3.9
   2 H2O, water [chloroplast] + 4 H+, proton [chloroplast] + 4 Photon [chloroplast] + 2 Plastoquinone-9 [chloroplast] + 0.00847227 prot_G00024 [chloroplast] + 0.00585607 prot_G00137 [chloroplast] + 0.00852701 prot_G00232 [chloroplast] + 0.0043989 prot_G00284 [chloroplast] + 0.00411388 prot_G00503 [chloroplast] + 0.00354605 prot_G00579 [chloroplast] + 0.00334461 prot_G00816 [chloroplast] + 0.00747528 prot_G01199 [chloroplast] + 0.0106338 prot_G01365 [chloroplast] + 0.0162694 prot_G01576 [chloroplast] + 0.0118793 prot_G01589 [chloroplast] + 0.0266649 prot_G01619 [chloroplast] + 0.0033811 prot_G01636 [chloroplast] + 0.0144323 prot_P56761 [chloroplast] + 0.00342562 prot_P56779 [chloroplast] + 0.00150243 prot_P56781 [chloroplast] + 0.0025454 prot_P56782 [chloroplast] + 0.00239724 prot_P56790 [chloroplast] + 0.00163125 prot_P60129 [chloroplast] + 0.00139477 prot_P61839 [chloroplast] + 0.00161446 prot_P62095 [chloroplast] + 0.00152104 prot_P62100 [chloroplast] + 0.00138054 prot_P62109 [chloroplast] + 0.00172321 prot_P62113 [chloroplast] -> O2, oxygen [chloroplast] + 4 H+, proton [thylakoidLumen] + 2 Plastoquinol-9 [chloroplast]
   Genes: ATTanz_1_CG10300 and ATTanz_1_CG10500 and ATTanz_1_CG10730 and ATTanz_1_CG11040 and ATTanz_1_1G15490 and ATTanz_1_1G42390 and ATTanz_1_1G59910 and ATTanz_1_1G70640 and ATTanz_1_2G14190 and ATTanz_1_2G29960 and ATTanz_1_3G30260 and ATTanz_1_4G14150 and ATTanz_1_5G66040 and AtCg00070 and AtCg00080 and AtCg00220 and AtCg00270 and AtCg00300 and AtCg00550 and AtCg00560 and AtCg00570 and AtCg00580 and AtCg00690 and AtCg00700

1497. photosystem II (PSII_h_EXP_2286), EC 1.10.3.9
   2 H2O, water [chloroplast] + 4 H+, proton [chloroplast] + 4 Photon [chloroplast] + 2 Plastoquinone-9 [chloroplast] + 0.00847227 prot_G00024 [chloroplast] + 0.00585607 prot_G00137 [chloroplast] + 0.00852701 prot_G00232 [chloroplast] + 0.0043989 prot_G00284 [chloroplast] + 0.00411388 prot_G00503 [chloroplast] + 0.00354605 prot_G00579 [chloroplast] + 0.00334461 prot_G00816 [chloroplast] + 0.00747528 prot_G01199 [chloroplast] + 0.0106338 prot_G01365 [chloroplast] + 0.0033811 prot_G01568 [chloroplast] + 0.0118793 prot_G01575 [chloroplast] + 0.0170967 prot_G01639 [chloroplast] + 0.0266649 prot_G01696 [chloroplast] + 0.0144323 prot_P56761 [chloroplast] + 0.00342562 prot_P56779 [chloroplast] + 0.00150243 prot_P56781 [chloroplast] + 0.0025454 prot_P56782 [chloroplast] + 0.00239724 prot_P56790 [chloroplast] + 0.00163125 prot_P60129 [chloroplast] + 0.00139477 prot_P61839 [chloroplast] + 0.00161446 prot_P62095 [chloroplast] + 0.00152104 prot_P62100 [chloroplast] + 0.00138054 prot_P62109 [chloroplast] + 0.00172321 prot_P62113 [chloroplast] -> O2, oxygen [chloroplast] + 4 H+, proton [thylakoidLumen] + 2 Plastoquinol-9 [chloroplast]
   Genes: ATTanz_1_CG10110 and ATTanz_1_CG10590 and ATTanz_1_CG10930 and ATTanz_1_CG10940 and ATTanz_1_1G15490 and ATTanz_1_1G42390 and ATTanz_1_1G59910 and ATTanz_1_1G70640 and ATTanz_1_2G14190 and ATTanz_1_2G29960 and ATTanz_1_3G30260 and ATTanz_1_4G14150 and ATTanz_1_5G66040 and AtCg00070 and AtCg00080 and AtCg00220 and AtCg00270 and AtCg00300 and AtCg00550 and AtCg00560 and AtCg00570 and AtCg00580 and AtCg00690 and AtCg00700

1498. photosystem II (PSII_h_EXP_2287), EC 1.10.3.9
   2 H2O, water [chloroplast] + 4 H+, proton [chloroplast] + 4 Photon [chloroplast] + 2 Plastoquinone-9 [chloroplast] + 0.00847227 prot_G00024 [chloroplast] + 0.00585607 prot_G00137 [chloroplast] + 0.00852701 prot_G00232 [chloroplast] + 0.0043989 prot_G00284 [chloroplast] + 0.00411388 prot_G00503 [chloroplast] + 0.00354605 prot_G00579 [chloroplast] + 0.00334461 prot_G00816 [chloroplast] + 0.00747528 prot_G01199 [chloroplast] + 0.0106338 prot_G01365 [chloroplast] + 0.0162694 prot_G01576 [chloroplast] + 0.0033811 prot_G01664 [chloroplast] + 0.0266649 prot_G01698 [chloroplast] + 0.0118793 prot_G01726 [chloroplast] + 0.0144323 prot_P56761 [chloroplast] + 0.00342562 prot_P56779 [chloroplast] + 0.00150243 prot_P56781 [chloroplast] + 0.0025454 prot_P56782 [chloroplast] + 0.00239724 prot_P56790 [chloroplast] + 0.00163125 prot_P60129 [chloroplast] + 0.00139477 prot_P61839 [chloroplast] + 0.00161446 prot_P62095 [chloroplast] + 0.00152104 prot_P62100 [chloroplast] + 0.00138054 prot_P62109 [chloroplast] + 0.00172321 prot_P62113 [chloroplast] -> O2, oxygen [chloroplast] + 4 H+, proton [thylakoidLumen] + 2 Plastoquinol-9 [chloroplast]
   Genes: ATTanz_1_CG10040 and ATTanz_1_CG10540 and ATTanz_1_CG10730 and ATTanz_1_CG11260 and ATTanz_1_1G15490 and ATTanz_1_1G42390 and ATTanz_1_1G59910 and ATTanz_1_1G70640 and ATTanz_1_2G14190 and ATTanz_1_2G29960 and ATTanz_1_3G30260 and ATTanz_1_4G14150 and ATTanz_1_5G66040 and AtCg00070 and AtCg00080 and AtCg00220 and AtCg00270 and AtCg00300 and AtCg00550 and AtCg00560 and AtCg00570 and AtCg00580 and AtCg00690 and AtCg00700

1499. photosystem II (PSII_h_EXP_2288), EC 1.10.3.9
   2 H2O, water [chloroplast] + 4 H+, proton [chloroplast] + 4 Photon [chloroplast] + 2 Plastoquinone-9 [chloroplast] + 0.00847227 prot_G00024 [chloroplast] + 0.00585607 prot_G00137 [chloroplast] + 0.00852701 prot_G00232 [chloroplast] + 0.0043989 prot_G00284 [chloroplast] + 0.00411388 prot_G00503 [chloroplast] + 0.00354605 prot_G00579 [chloroplast] + 0.00334461 prot_G00816 [chloroplast] + 0.00747528 prot_G01199 [chloroplast] + 0.0106338 prot_G01365 [chloroplast] + 0.0162694 prot_G01576 [chloroplast] + 0.0106965 prot_G01588 [chloroplast] + 0.0033811 prot_G01636 [chloroplast] + 0.014829 prot_G01779 [chloroplast] + 0.0144323 prot_P56761 [chloroplast] + 0.00342562 prot_P56779 [chloroplast] + 0.00150243 prot_P56781 [chloroplast] + 0.0025454 prot_P56782 [chloroplast] + 0.00239724 prot_P56790 [chloroplast] + 0.00163125 prot_P60129 [chloroplast] + 0.00139477 prot_P61839 [chloroplast] + 0.00161446 prot_P62095 [chloroplast] + 0.00152104 prot_P62100 [chloroplast] + 0.00138054 prot_P62109 [chloroplast] + 0.00172321 prot_P62113 [chloroplast] -> O2, oxygen [chloroplast] + 4 H+, proton [thylakoidLumen] + 2 Plastoquinol-9 [chloroplast]
   Genes: ATTanz_1_CG10360 and ATTanz_1_CG10430 and ATTanz_1_CG10730 and ATTanz_1_CG11040 and ATTanz_1_1G15490 and ATTanz_1_1G42390 and ATTanz_1_1G59910 and ATTanz_1_1G70640 and ATTanz_1_2G14190 and ATTanz_1_2G29960 and ATTanz_1_3G30260 and ATTanz_1_4G14150 and ATTanz_1_5G66040 and AtCg00070 and AtCg00080 and AtCg00220 and AtCg00270 and AtCg00300 and AtCg00550 and AtCg00560 and AtCg00570 and AtCg00580 and AtCg00690 and AtCg00700

1500. photosystem II (PSII_h_EXP_2289), EC 1.10.3.9
   2 H2O, water [chloroplast] + 4 H+, proton [chloroplast] + 4 Photon [chloroplast] + 2 Plastoquinone-9 [chloroplast] + 0.00847227 prot_G00024 [chloroplast] + 0.00585607 prot_G00137 [chloroplast] + 0.00852701 prot_G00232 [chloroplast] + 0.0043989 prot_G00284 [chloroplast] + 0.00411388 prot_G00503 [chloroplast] + 0.00354605 prot_G00579 [chloroplast] + 0.00334461 prot_G00816 [chloroplast] + 0.00747528 prot_G01199 [chloroplast] + 0.0106338 prot_G01365 [chloroplast] + 0.0033811 prot_G01568 [chloroplast] + 0.0162694 prot_G01576 [chloroplast] + 0.0118793 prot_G01589 [chloroplast] + 0.0266649 prot_G01696 [chloroplast] + 0.0144323 prot_P56761 [chloroplast] + 0.00342562 prot_P56779 [chloroplast] + 0.00150243 prot_P56781 [chloroplast] + 0.0025454 prot_P56782 [chloroplast] + 0.00239724 prot_P56790 [chloroplast] + 0.00163125 prot_P60129 [chloroplast] + 0.00139477 prot_P61839 [chloroplast] + 0.00161446 prot_P62095 [chloroplast] + 0.00152104 prot_P62100 [chloroplast] + 0.00138054 prot_P62109 [chloroplast] + 0.00172321 prot_P62113 [chloroplast] -> O2, oxygen [chloroplast] + 4 H+, proton [thylakoidLumen] + 2 Plastoquinol-9 [chloroplast]
   Genes: ATTanz_1_CG10300 and ATTanz_1_CG10590 and ATTanz_1_CG10730 and ATTanz_1_CG10940 and ATTanz_1_1G15490 and ATTanz_1_1G42390 and ATTanz_1_1G59910 and ATTanz_1_1G70640 and ATTanz_1_2G14190 and ATTanz_1_2G29960 and ATTanz_1_3G30260 and ATTanz_1_4G14150 and ATTanz_1_5G66040 and AtCg00070 and AtCg00080 and AtCg00220 and AtCg00270 and AtCg00300 and AtCg00550 and AtCg00560 and AtCg00570 and AtCg00580 and AtCg00690 and AtCg00700

1501. photosystem II (PSII_h_EXP_229), EC 1.10.3.9
   2 H2O, water [chloroplast] + 4 H+, proton [chloroplast] + 4 Photon [chloroplast] + 2 Plastoquinone-9 [chloroplast] + 0.00847227 prot_G00024 [chloroplast] + 0.00585607 prot_G00137 [chloroplast] + 0.00852701 prot_G00232 [chloroplast] + 0.0043989 prot_G00284 [chloroplast] + 0.00411388 prot_G00503 [chloroplast] + 0.00354605 prot_G00579 [chloroplast] + 0.00334461 prot_G00816 [chloroplast] + 0.00721216 prot_G01079 [chloroplast] + 0.0106338 prot_G01365 [chloroplast] + 0.0118793 prot_G01589 [chloroplast] + 0.0266649 prot_G01696 [chloroplast] + 0.0170967 prot_G01731 [chloroplast] + 0.0033811 prot_G01765 [chloroplast] + 0.0144323 prot_P56761 [chloroplast] + 0.00342562 prot_P56779 [chloroplast] + 0.00150243 prot_P56781 [chloroplast] + 0.0025454 prot_P56782 [chloroplast] + 0.00239724 prot_P56790 [chloroplast] + 0.00163125 prot_P60129 [chloroplast] + 0.00139477 prot_P61839 [chloroplast] + 0.00161446 prot_P62095 [chloroplast] + 0.00152104 prot_P62100 [chloroplast] + 0.00138054 prot_P62109 [chloroplast] + 0.00172321 prot_P62113 [chloroplast] -> O2, oxygen [chloroplast] + 4 H+, proton [thylakoidLumen] + 2 Plastoquinol-9 [chloroplast]
   Genes: ATTanz_1_CG10300 and ATTanz_1_CG10590 and ATTanz_1_CG11360 and ATTanz_1_CG11450 and ATTanz_1_1G15490 and ATTanz_1_1G42390 and ATTanz_1_1G59910 and ATTanz_1_1G70640 and ATTanz_1_2G14190 and ATTanz_1_2G29960 and ATTanz_1_3G30260 and ATTanz_1_4G28350 and ATTanz_1_5G66040 and AtCg00070 and AtCg00080 and AtCg00220 and AtCg00270 and AtCg00300 and AtCg00550 and AtCg00560 and AtCg00570 and AtCg00580 and AtCg00690 and AtCg00700

1502. photosystem II (PSII_h_EXP_2290), EC 1.10.3.9
   2 H2O, water [chloroplast] + 4 H+, proton [chloroplast] + 4 Photon [chloroplast] + 2 Plastoquinone-9 [chloroplast] + 0.00847227 prot_G00024 [chloroplast] + 0.00585607 prot_G00137 [chloroplast] + 0.00852701 prot_G00232 [chloroplast] + 0.0043989 prot_G00284 [chloroplast] + 0.00411388 prot_G00503 [chloroplast] + 0.00354605 prot_G00579 [chloroplast] + 0.00334461 prot_G00816 [chloroplast] + 0.00747528 prot_G01199 [chloroplast] + 0.0106338 prot_G01365 [chloroplast] + 0.0033811 prot_G01568 [chloroplast] + 0.0266649 prot_G01619 [chloroplast] + 0.0170967 prot_G01639 [chloroplast] + 0.0118793 prot_G01706 [chloroplast] + 0.0144323 prot_P56761 [chloroplast] + 0.00342562 prot_P56779 [chloroplast] + 0.00150243 prot_P56781 [chloroplast] + 0.0025454 prot_P56782 [chloroplast] + 0.00239724 prot_P56790 [chloroplast] + 0.00163125 prot_P60129 [chloroplast] + 0.00139477 prot_P61839 [chloroplast] + 0.00161446 prot_P62095 [chloroplast] + 0.00152104 prot_P62100 [chloroplast] + 0.00138054 prot_P62109 [chloroplast] + 0.00172321 prot_P62113 [chloroplast] -> O2, oxygen [chloroplast] + 4 H+, proton [thylakoidLumen] + 2 Plastoquinol-9 [chloroplast]
   Genes: ATTanz_1_CG10190 and ATTanz_1_CG10500 and ATTanz_1_CG10930 and ATTanz_1_CG10940 and ATTanz_1_1G15490 and ATTanz_1_1G42390 and ATTanz_1_1G59910 and ATTanz_1_1G70640 and ATTanz_1_2G14190 and ATTanz_1_2G29960 and ATTanz_1_3G30260 and ATTanz_1_4G14150 and ATTanz_1_5G66040 and AtCg00070 and AtCg00080 and AtCg00220 and AtCg00270 and AtCg00300 and AtCg00550 and AtCg00560 and AtCg00570 and AtCg00580 and AtCg00690 and AtCg00700

1503. photosystem II (PSII_h_EXP_2291), EC 1.10.3.9
   2 H2O, water [chloroplast] + 4 H+, proton [chloroplast] + 4 Photon [chloroplast] + 2 Plastoquinone-9 [chloroplast] + 0.00847227 prot_G00024 [chloroplast] + 0.00585607 prot_G00137 [chloroplast] + 0.00852701 prot_G00232 [chloroplast] + 0.0043989 prot_G00284 [chloroplast] + 0.00411388 prot_G00503 [chloroplast] + 0.00354605 prot_G00579 [chloroplast] + 0.00334461 prot_G00816 [chloroplast] + 0.00747528 prot_G01199 [chloroplast] + 0.0106338 prot_G01365 [chloroplast] + 0.0033811 prot_G01568 [chloroplast] + 0.0170967 prot_G01717 [chloroplast] + 0.0118793 prot_G01726 [chloroplast] + 0.014829 prot_G01779 [chloroplast] + 0.0144323 prot_P56761 [chloroplast] + 0.00342562 prot_P56779 [chloroplast] + 0.00150243 prot_P56781 [chloroplast] + 0.0025454 prot_P56782 [chloroplast] + 0.00239724 prot_P56790 [chloroplast] + 0.00163125 prot_P60129 [chloroplast] + 0.00139477 prot_P61839 [chloroplast] + 0.00161446 prot_P62095 [chloroplast] + 0.00152104 prot_P62100 [chloroplast] + 0.00138054 prot_P62109 [chloroplast] + 0.00172321 prot_P62113 [chloroplast] -> O2, oxygen [chloroplast] + 4 H+, proton [thylakoidLumen] + 2 Plastoquinol-9 [chloroplast]
   Genes: ATTanz_1_CG10040 and ATTanz_1_CG10430 and ATTanz_1_CG10940 and ATTanz_1_CG11150 and ATTanz_1_1G15490 and ATTanz_1_1G42390 and ATTanz_1_1G59910 and ATTanz_1_1G70640 and ATTanz_1_2G14190 and ATTanz_1_2G29960 and ATTanz_1_3G30260 and ATTanz_1_4G14150 and ATTanz_1_5G66040 and AtCg00070 and AtCg00080 and AtCg00220 and AtCg00270 and AtCg00300 and AtCg00550 and AtCg00560 and AtCg00570 and AtCg00580 and AtCg00690 and AtCg00700

1504. photosystem II (PSII_h_EXP_2292), EC 1.10.3.9
   2 H2O, water [chloroplast] + 4 H+, proton [chloroplast] + 4 Photon [chloroplast] + 2 Plastoquinone-9 [chloroplast] + 0.00847227 prot_G00024 [chloroplast] + 0.00585607 prot_G00137 [chloroplast] + 0.00852701 prot_G00232 [chloroplast] + 0.0043989 prot_G00284 [chloroplast] + 0.00411388 prot_G00503 [chloroplast] + 0.00354605 prot_G00579 [chloroplast] + 0.00334461 prot_G00816 [chloroplast] + 0.00747528 prot_G01199 [chloroplast] + 0.0106338 prot_G01365 [chloroplast] + 0.0170967 prot_G01639 [chloroplast] + 0.0118793 prot_G01726 [chloroplast] + 0.0033811 prot_G01740 [chloroplast] + 0.014829 prot_G01779 [chloroplast] + 0.0144323 prot_P56761 [chloroplast] + 0.00342562 prot_P56779 [chloroplast] + 0.00150243 prot_P56781 [chloroplast] + 0.0025454 prot_P56782 [chloroplast] + 0.00239724 prot_P56790 [chloroplast] + 0.00163125 prot_P60129 [chloroplast] + 0.00139477 prot_P61839 [chloroplast] + 0.00161446 prot_P62095 [chloroplast] + 0.00152104 prot_P62100 [chloroplast] + 0.00138054 prot_P62109 [chloroplast] + 0.00172321 prot_P62113 [chloroplast] -> O2, oxygen [chloroplast] + 4 H+, proton [thylakoidLumen] + 2 Plastoquinol-9 [chloroplast]
   Genes: ATTanz_1_CG10040 and ATTanz_1_CG10430 and ATTanz_1_CG10930 and ATTanz_1_CG11160 and ATTanz_1_1G15490 and ATTanz_1_1G42390 and ATTanz_1_1G59910 and ATTanz_1_1G70640 and ATTanz_1_2G14190 and ATTanz_1_2G29960 and ATTanz_1_3G30260 and ATTanz_1_4G14150 and ATTanz_1_5G66040 and AtCg00070 and AtCg00080 and AtCg00220 and AtCg00270 and AtCg00300 and AtCg00550 and AtCg00560 and AtCg00570 and AtCg00580 and AtCg00690 and AtCg00700

1505. photosystem II (PSII_h_EXP_2293), EC 1.10.3.9
   2 H2O, water [chloroplast] + 4 H+, proton [chloroplast] + 4 Photon [chloroplast] + 2 Plastoquinone-9 [chloroplast] + 0.00847227 prot_G00024 [chloroplast] + 0.00585607 prot_G00137 [chloroplast] + 0.00852701 prot_G00232 [chloroplast] + 0.0043989 prot_G00284 [chloroplast] + 0.00411388 prot_G00503 [chloroplast] + 0.00354605 prot_G00579 [chloroplast] + 0.00334461 prot_G00816 [chloroplast] + 0.00747528 prot_G01199 [chloroplast] + 0.0106338 prot_G01365 [chloroplast] + 0.0162694 prot_G01576 [chloroplast] + 0.0118793 prot_G01726 [chloroplast] + 0.0033811 prot_G01765 [chloroplast] + 0.014829 prot_G01779 [chloroplast] + 0.0144323 prot_P56761 [chloroplast] + 0.00342562 prot_P56779 [chloroplast] + 0.00150243 prot_P56781 [chloroplast] + 0.0025454 prot_P56782 [chloroplast] + 0.00239724 prot_P56790 [chloroplast] + 0.00163125 prot_P60129 [chloroplast] + 0.00139477 prot_P61839 [chloroplast] + 0.00161446 prot_P62095 [chloroplast] + 0.00152104 prot_P62100 [chloroplast] + 0.00138054 prot_P62109 [chloroplast] + 0.00172321 prot_P62113 [chloroplast] -> O2, oxygen [chloroplast] + 4 H+, proton [thylakoidLumen] + 2 Plastoquinol-9 [chloroplast]
   Genes: ATTanz_1_CG10040 and ATTanz_1_CG10430 and ATTanz_1_CG10730 and ATTanz_1_CG11360 and ATTanz_1_1G15490 and ATTanz_1_1G42390 and ATTanz_1_1G59910 and ATTanz_1_1G70640 and ATTanz_1_2G14190 and ATTanz_1_2G29960 and ATTanz_1_3G30260 and ATTanz_1_4G14150 and ATTanz_1_5G66040 and AtCg00070 and AtCg00080 and AtCg00220 and AtCg00270 and AtCg00300 and AtCg00550 and AtCg00560 and AtCg00570 and AtCg00580 and AtCg00690 and AtCg00700